AGORA2 Enterococcus faecium HM1072: Glycine, serine, alanine, and threonine metabolism
Organism: Enterococcus faecium HM1072
8 reactions and 8 genes.

1. aspartate-semialdehyde dehydrogenase (ASAD), EC 1.2.1.11
   L-Aspartate 4-semialdehyde + NADP+ + phosphate <=> 4-Phospho-L-aspartate + H+ + NADPH  (cytosol)
   Genes: 1157487.3.1631_2.peg

2. aspartate kinase (ASPK), EC 2.7.2.4
   L-aspartate + ATP <=> 4-Phospho-L-aspartate + ADP  (cytosol)
   Genes: 1157487.3.1630.peg

3. glycine cleavage complex (GCCb), EC 2.1.2.10
   S-Aminomethyldihydrolipoylprotein + 5,6,7,8-Tetrahydrofolate => Dihydrolipolprotein + 5,10-Methylenetetrahydrofolate + Ammonium  (cytosol)
   Genes: SSM_RS12915 and unknown gene

4. glycine-cleavage complex (GCCc), EC 1.8.1.4
   Dihydrolipolprotein + NAD+ => H+ + Lipoylprotein + NADH  (cytosol)
   Genes: (unknown gene and SSM_RS12915) or unknown genes and SSM_RS12915)

5. Glycine Hydroxymethyltransferase, Reversible (GHMT2r), EC 2.1.2.1
   L-serine + 5,6,7,8-Tetrahydrofolate <=> Glycine + H2O + 5,10-Methylenetetrahydrofolate  (cytosol)
   Genes: 1157487.3.548.peg

6. glycine C-acetyltransferase (GLYAT), EC 2.3.1.29
   Acetyl-CoA + Glycine <=> L-2-amino-3-oxobutanoic acid + CoA  (cytosol)
   Genes: 1157487.3.1987_4.peg

7. 3-Phospho-D-glycerateNAD+ 2-oxidoreductase (PGCDr), EC 1.1.1.95
   3-Phospho-D-glycerate + NAD+ <=> 3-phosphonatooxypyruvate(3-) + H+ + NADH  (cytosol)
   Genes: 1157487.3.1100.peg or 1157487.3.509.peg

8. L-threonine dehydrogenase (THRD), EC 1.1.1.103
   NAD+ + L-threonine => L-2-amino-3-oxobutanoic acid + H+ + NADH  (cytosol)
   Genes: 1157487.3.1988.peg